Shewanella_baltica_S4_bc04_testmultiplegenomes (TheMEMOLab/SalmonMicrobialGenomeAtlas_SMGA): Fatty Acid Degradation
Organism: Shewanella baltica
12 reactions and 21 genes.
The model file names no subsystems; reactions are grouped by the subsystem or pathway that their identifiers have in BiGG, VMH, KEGG or MetaCyc, so a group may be only a fragment of its pathway.

1. Acetyl CoA acetyl CoA C acetyltransferase (R_rxn00178), EC 2.3.1.9
   2 Acetyl-CoA => CoA + Acetoacetyl-CoA  (cytosol)
   Genes: (Shewanella_baltica_S4_bc04__testmultiplegenomes.RAST.CDS.2109 or Shewanella_baltica_S4_bc04__testmultiplegenomes.RAST.CDS.24 or Shewanella_baltica_S4_bc04__testmultiplegenomes.RAST.CDS.25 or Shewanella_baltica_S4_bc04__testmultiplegenomes.RAST.CDS.2112 or Shewanella_baltica_S4_bc04__testmultiplegenomes.RAST.CDS.2111 or Shewanella_baltica_S4_bc04__testmultiplegenomes.RAST.CDS.2110) or (Shewanella_baltica_S4_bc04__testmultiplegenomes.RAST.CDS.3902 or Shewanella_baltica_S4_bc04__testmultiplegenomes.RAST.CDS.3901)

2. S 3 Hydroxybutanoyl CoA NAD plus oxidoreductase (R_rxn01451), EC 1.1.1.211, 1.1.1.35
   NAD+ + (S)-3-Hydroxybutanoyl-CoA <=> H+ + NADH + Acetoacetyl-CoA  (cytosol)
   Genes: (Shewanella_baltica_S4_bc04__testmultiplegenomes.RAST.CDS.2113 or Shewanella_baltica_S4_bc04__testmultiplegenomes.RAST.CDS.26 or Shewanella_baltica_S4_bc04__testmultiplegenomes.RAST.CDS.2114) or (Shewanella_baltica_S4_bc04__testmultiplegenomes.RAST.CDS.811 or Shewanella_baltica_S4_bc04__testmultiplegenomes.RAST.CDS.4924 or Shewanella_baltica_S4_bc04__testmultiplegenomes.RAST.CDS.2114 or Shewanella_baltica_S4_bc04__testmultiplegenomes.RAST.CDS.2113 or Shewanella_baltica_S4_bc04__testmultiplegenomes.RAST.CDS.26 or Shewanella_baltica_S4_bc04__testmultiplegenomes.RAST.CDS.4923)

3. Palmitoyl CoA oxygen 2 oxidoreductase (R_rxn00946), EC 1.3.3.6, 1.3.8.9, 1.3.99.-
   H+ + FAD + Palmitoyl-CoA (n-C16:0CoA) <=> FADH2 + Trans-Hexadec-2-enoyl-CoA  (cytosol)
   Genes: (Shewanella_baltica_S4_bc04__testmultiplegenomes.RAST.CDS.3030 or Shewanella_baltica_S4_bc04__testmultiplegenomes.RAST.CDS.3031) or (Shewanella_baltica_S4_bc04__testmultiplegenomes.RAST.CDS.3117 or Shewanella_baltica_S4_bc04__testmultiplegenomes.RAST.CDS.3118)

4. Glutaryl CoA acceptor 2 3 oxidoreductase decarboxylating (R_rxn01802), EC 1.3.99.7
   H+ + FAD + Glutaryl-CoA mitochondria => CO2 + FADH2 + Crotonoyl-CoA  (cytosol)
   Genes: Shewanella_baltica_S4_bc04__testmultiplegenomes.RAST.CDS.3031 or Shewanella_baltica_S4_bc04__testmultiplegenomes.RAST.CDS.3030

5. Butanoyl CoA oxygen 2 oxidoreductase (R_rxn00872), EC 1.3.3.6, 1.3.8.1, 1.3.99.-
   FADH2 + Crotonoyl-CoA => H+ + FAD + Butanoyl-CoA  (cytosol)
   Genes: (Shewanella_baltica_S4_bc04__testmultiplegenomes.RAST.CDS.3030 or Shewanella_baltica_S4_bc04__testmultiplegenomes.RAST.CDS.3031) or Shewanella_baltica_S4_bc04__testmultiplegenomes.RAST.CDS.2846

6. S 3 Hydroxybutanoyl CoA hydro lyase (R_rxn02167), EC 4.2.1.-, 4.2.1.17, 4.2.1.55
   (S)-3-Hydroxybutanoyl-CoA => H2O + Crotonoyl-CoA  (cytosol)
   Genes: (Shewanella_baltica_S4_bc04__testmultiplegenomes.RAST.CDS.2113 or Shewanella_baltica_S4_bc04__testmultiplegenomes.RAST.CDS.26 or Shewanella_baltica_S4_bc04__testmultiplegenomes.RAST.CDS.4923 or Shewanella_baltica_S4_bc04__testmultiplegenomes.RAST.CDS.811 or Shewanella_baltica_S4_bc04__testmultiplegenomes.RAST.CDS.2114 or Shewanella_baltica_S4_bc04__testmultiplegenomes.RAST.CDS.4924) or (Shewanella_baltica_S4_bc04__testmultiplegenomes.RAST.CDS.3895 or Shewanella_baltica_S4_bc04__testmultiplegenomes.RAST.CDS.3894)

7. S 3 Hydroxybutanoyl CoA 3 epimerase (R_rxn02345), EC 5.1.2.3
   (S)-3-Hydroxybutanoyl-CoA <=> 3hbcoa_R  (cytosol)
   Genes: Shewanella_baltica_S4_bc04__testmultiplegenomes.RAST.CDS.2114 or Shewanella_baltica_S4_bc04__testmultiplegenomes.RAST.CDS.26 or Shewanella_baltica_S4_bc04__testmultiplegenomes.RAST.CDS.2113

8. Octanoyl CoA oxygen 2 oxidoreductase (R_rxn02679), EC 1.3.3.6, 1.3.99.-, 1.3.99.13
   H+ + FAD + Octanoyl-CoA (n-C8:0CoA) <=> FADH2 + Trans-Oct-2-enoyl-CoA  (cytosol)
   Genes: (Shewanella_baltica_S4_bc04__testmultiplegenomes.RAST.CDS.3030 or Shewanella_baltica_S4_bc04__testmultiplegenomes.RAST.CDS.3031) or (Shewanella_baltica_S4_bc04__testmultiplegenomes.RAST.CDS.3118 or Shewanella_baltica_S4_bc04__testmultiplegenomes.RAST.CDS.3117)

9. Lauroyl CoA acceptor 2 3 oxidoreductase (R_rxn02720), EC 1.3.3.6, 1.3.99.-, 1.3.99.13
   H+ + FAD + Dodecanoyl-CoA (n-C12:0CoA) <=> FADH2 + Trans-Dodec-2-enoyl-CoA  (cytosol)
   Genes: Shewanella_baltica_S4_bc04__testmultiplegenomes.RAST.CDS.3031 or Shewanella_baltica_S4_bc04__testmultiplegenomes.RAST.CDS.3030

10. Tetradecanoyl CoA acceptor 2 3 oxidoreductase (R_rxn02803), EC 1.3.3.6, 1.3.99.-, 1.3.99.13
   H+ + FAD + Tetradecanoyl-CoA (n-C14:0CoA) <=> FADH2 + Trans-Tetradec-2-enoyl-CoA  (cytosol)
   Genes: (Shewanella_baltica_S4_bc04__testmultiplegenomes.RAST.CDS.3031 or Shewanella_baltica_S4_bc04__testmultiplegenomes.RAST.CDS.3030) or (Shewanella_baltica_S4_bc04__testmultiplegenomes.RAST.CDS.3118 or Shewanella_baltica_S4_bc04__testmultiplegenomes.RAST.CDS.3117)

11. Hexanoyl CoA acceptor 2 3 oxidoreductase (R_rxn03251), EC 1.3.3.6, 1.3.8.1, 1.3.99.-
   H+ + FAD + Hexanoyl-CoA (n-C6:0CoA) <=> FADH2 + Trans-Hex-2-enoyl-CoA  (cytosol)
   Genes: (Shewanella_baltica_S4_bc04__testmultiplegenomes.RAST.CDS.3030 or Shewanella_baltica_S4_bc04__testmultiplegenomes.RAST.CDS.3031) or (Shewanella_baltica_S4_bc04__testmultiplegenomes.RAST.CDS.3117 or Shewanella_baltica_S4_bc04__testmultiplegenomes.RAST.CDS.3118) or Shewanella_baltica_S4_bc04__testmultiplegenomes.RAST.CDS.2846

12. Decanoyl CoA acceptor 2 3 oxidoreductase (R_rxn03253), EC 1.3.3.6, 1.3.99.-, 1.3.99.13
   H+ + FAD + Decanoyl-CoA (n-C10:0CoA) <=> FADH2 + Trans-Dec-2-enoyl-CoA  (cytosol)
   Genes: (Shewanella_baltica_S4_bc04__testmultiplegenomes.RAST.CDS.3030 or Shewanella_baltica_S4_bc04__testmultiplegenomes.RAST.CDS.3031) or (Shewanella_baltica_S4_bc04__testmultiplegenomes.RAST.CDS.3117 or Shewanella_baltica_S4_bc04__testmultiplegenomes.RAST.CDS.3118)

Genes: Shewanella_baltica_S4_bc04__testmultiplegenomes.RAST.CDS.2109, Shewanella_baltica_S4_bc04__testmultiplegenomes.RAST.CDS.24, Shewanella_baltica_S4_bc04__testmultiplegenomes.RAST.CDS.25, Shewanella_baltica_S4_bc04__testmultiplegenomes.RAST.CDS.2112, Shewanella_baltica_S4_bc04__testmultiplegenomes.RAST.CDS.2111, Shewanella_baltica_S4_bc04__testmultiplegenomes.RAST.CDS.2110, Shewanella_baltica_S4_bc04__testmultiplegenomes.RAST.CDS.3902, Shewanella_baltica_S4_bc04__testmultiplegenomes.RAST.CDS.3901, Shewanella_baltica_S4_bc04__testmultiplegenomes.RAST.CDS.3030, Shewanella_baltica_S4_bc04__testmultiplegenomes.RAST.CDS.3031, Shewanella_baltica_S4_bc04__testmultiplegenomes.RAST.CDS.2846, Shewanella_baltica_S4_bc04__testmultiplegenomes.RAST.CDS.3117, Shewanella_baltica_S4_bc04__testmultiplegenomes.RAST.CDS.3118, Shewanella_baltica_S4_bc04__testmultiplegenomes.RAST.CDS.2113, Shewanella_baltica_S4_bc04__testmultiplegenomes.RAST.CDS.26, Shewanella_baltica_S4_bc04__testmultiplegenomes.RAST.CDS.2114, Shewanella_baltica_S4_bc04__testmultiplegenomes.RAST.CDS.811, Shewanella_baltica_S4_bc04__testmultiplegenomes.RAST.CDS.4924, Shewanella_baltica_S4_bc04__testmultiplegenomes.RAST.CDS.4923, Shewanella_baltica_S4_bc04__testmultiplegenomes.RAST.CDS.3895, Shewanella_baltica_S4_bc04__testmultiplegenomes.RAST.CDS.3894